One subsystem of L_lactis_310 (DriesClose/Validation-PaRMMoSaHN), a genome-scale metabolic model of an organism or community that the file does not name: 4 reactions and 3 genes.

1. L-methionine methanethiol-lyase (deaminating;2-oxobutanoate-forming), EC 4.4.1.11
   H2O + L-Methionine => NH3 + MTTL + 2-Oxobutyrate  (cytosol)
   Genes: MAHDIM_00730 or MAHDIM_04655 or MAHDIM_11165

2. Selenomethionine methanethiol-lyase (deaminating), EC 4.4.1.1, 4.2.1.15
   H2O + Selenomethionine <=> NH3 + 2-Oxobutyrate + Methaneselenol  (cytosol)
   Genes: MAHDIM_00730 or MAHDIM_04655 or MAHDIM_11165

3. L-methionine methanethiol-lyase, EC 4.4.1.11
   L-Methionine <=> MTTL + 2-Aminobut-2-enoate  (cytosol)
   Genes: MAHDIM_00730 or MAHDIM_04655 or MAHDIM_11165

4. 2-Aminobut-2-enoate aminohydrolase (spontaneous), EC 4.4.1.1, 4.2.1.15
   H2O + 2-Aminobut-2-enoate => NH3 + 2-Oxobutyrate  (cytosol)
   Genes: MAHDIM_00730 or MAHDIM_04655 or MAHDIM_11165

Subsystem: dimethyl sulfide biosynthesis from methionine